SRR9220207.asm1 (Gibbons-Lab/2021_microbiome_course_data): Fatty acid activation
Organism: an organism or community that the file does not name
5 reactions and 2 genes.
The model file names no subsystems; reactions are grouped by the subsystem or pathway that their identifiers have in BiGG, VMH, KEGG or MetaCyc, so a group may be only a fragment of its pathway.

1. Fatty acid  CoA ligase  hexadecanoate, EC 6.2.1.3
   ATP + CoA + Hexadecanoate (n-C16:0) -> AMP + Palmitoyl-CoA (n-C16:0CoA) + Diphosphate  (cytosol)
   Genes: k141_100_5 or k141_110_5
   Rhea 30751, 30752; KEGG R01280; MetaNetX MNXR99153

2. Fatty acid  CoA ligase  hexadecenoate
   ATP + CoA + Hexadecenoate (n-C16:1) -> AMP + Hexadecenoyl-CoA (n-C16:1CoA) + Diphosphate  (cytosol)
   Genes: k141_100_5 or k141_110_5
   MetaNetX MNXR99156

3. Fatty acid  CoA ligase  octadecanoate, EC 6.2.1.3
   ATP + CoA + Octadecanoate (n-C18:0) -> AMP + Diphosphate + Stearoyl-CoA (n-C18:0CoA)  (cytosol)
   Genes: k141_100_5
   Rhea 33615, 33616; MetaNetX MNXR99164

4. Fatty acid  CoA ligase  octadecenoate
   ATP + CoA + Octadecenoate (n-C18:1) -> AMP + Octadecenoyl-CoA (n-C18:1CoA) + Diphosphate  (cytosol)
   Genes: k141_100_5 or k141_110_5
   MetaNetX MNXR99168

5. Fatty-acid--CoA ligase (octanoate), EC 6.2.1.3
   ATP + CoA + Octanoate (n-C8:0) -> AMP + Octanoyl-CoA (n-C8:0CoA) + Diphosphate  (cytosol)
   Genes: k141_100_5
   Rhea 33631, 33632; MetaNetX MNXR99205

Genes: k141_100_5, k141_110_5